One subsystem of SRR9205796.asm1 (Gibbons-Lab/2021_microbiome_course_data), a genome-scale metabolic model of an organism or community that the file does not name: 8 reactions and 7 genes.
The model file names no subsystems; reactions are grouped by the subsystem or pathway that their identifiers have in BiGG, VMH, KEGG or MetaCyc, so a group may be only a fragment of its pathway.

1. Acetolactate synthase, EC 2.2.1.6
   H+ + Pyruvate + Thiamine diphosphate -> CO2 + Hydroxy ethyl Thiamin diphosphate  (cytosol)
   Genes: k141_18_30

2. FADH2 dehydrogenase (menaquinone 7 as acceptor)
   FADH2 + Menaquinone 7 -> FAD + Menaquinol 7  (cytosol)
   Genes: k141_126_26

3. Isocitrate:NADP+ oxidoreductase (decarboxylating)
   Isocitrate + NADP+ <-> H+ + NADPH + Oxalosuccinate  (cytosol)
   Genes: k141_124_237

4. Oxalosuccinate carboxy-lyase (2-oxoglutarate-forming)
   H+ + Oxalosuccinate -> 2-Oxoglutarate + CO2  (cytosol)
   Genes: k141_124_237

5. Phosphofructokinase (s7p)
   ATP + Sedoheptulose 7-phosphate -> ADP + Sedoheptulose 1,7-bisphosphate + H+  (cytosol)
   Genes: k141_124_229

6. Pyruvate:menaquinone oxidoreductase
   H2O + Menaquinone 7 + Pyruvate -> Acetate + CO2 + Menaquinol 7  (cytosol)
   Genes: k141_89_42

7. Acetyl-CoA synthetase
   Acetate + ATP + CoA -> Acetyl-CoA + AMP + Diphosphate  (cytosol)
   Genes: k141_68_30

8. Succinate dehydrogenase dehydrogenase (menaquinone 8 as acceptor)
   FAD + 2 H+ + Menaquinone 7 + Succinate -> FADH2 + Fumarate + Menaquinol 7  (cytosol)
   Genes: k141_17_42

Genes: k141_18_30, k141_68_30, k141_126_26, k141_124_237, k141_124_229, k141_89_42, k141_17_42

Subsystem: Energy Production and Conversion